One subsystem of Path2Models BMID000000141751, a genome-scale metabolic model of Propionibacterium acnes (strain SK137): 7 reactions and 6 genes.
The model assigns no subsystems; reactions are grouped by the KEGG pathway of their KEGG reaction, so a group may be only a fragment of its pathway. Arrows are two-way because the pipeline did not curate directions.

1. (S)-Hydroxyhexanoyl-CoA hydro-lyase, EC 4.2.1.-, 4.2.1.17, 4.2.1.74
   H2O + trans-hex-2-enoyl-CoA ⇌ (S)-3-hydroxyhexanoyl-CoA  (intracellular)
   Genes: HMPREF0675_4955
   KEGG R04749

2. (S)-Hydroxyoctanoyl-CoA hydro-lyase, EC 4.2.1.17, 4.2.1.74
   H2O + trans-oct-2-enoyl-CoA ⇌ (S)-3-hydroxyoctanoyl-CoA  (intracellular)
   Genes: HMPREF0675_4955
   KEGG R04746

3. (S)-Hydroxydecanoyl-CoA hydro-lyase, EC 4.2.1.17, 4.2.1.74
   H2O + trans-dec-2-enoyl-CoA ⇌ (S)-3-hydroxydecanoyl-CoA  (intracellular)
   Genes: HMPREF0675_4955 or MetaCyc_GHRZ_1940_MONOMER
   KEGG R04744

4. (S)-3-Hydroxydodecanoyl-CoA hydro-lyase, EC 4.2.1.17, 4.2.1.74
   H2O + trans-dodec-2-enoyl-CoA(4-) ⇌ (S)-3-hydroxylauroyl-CoA  (intracellular)
   Genes: HMPREF0675_4955
   KEGG R04170

5. (S)-3-Hydroxytetradecanoyl-CoA hydro-lyase, EC 4.2.1.17, 4.2.1.74
   H2O + trans-tetradec-2-enoyl-CoA ⇌ (S)-3-hydroxytetradecanoyl-CoA  (intracellular)
   Genes: HMPREF0675_4955
   KEGG R04740

6. (S)-3-Hydroxyhexadecanoyl-CoA hydro-lyase, EC 4.2.1.17, 4.2.1.74
   H2O + (E)-hexadec-2-enoyl-CoA ⇌ (S)-3-hydroxypalmitoyl-CoA  (intracellular)
   Genes: HMPREF0675_4955
   KEGG R04738

7. Palmitoyl-CoA hydrolase, EC 3.1.2.2, 3.1.2.22
   H2O + palmitoyl-CoA ⇌ H(+) + palmitate + CoA  (intracellular)
   Genes: HMPREF0675_4089 or HMPREF0675_4671 or HMPREF0675_5310 or MetaCyc_GHRZ_1657_MONOMER
   KEGG R01274

Genes: HMPREF0675_4955, MetaCyc_GHRZ_1940_MONOMER, HMPREF0675_4089, HMPREF0675_4671, HMPREF0675_5310, MetaCyc_GHRZ_1657_MONOMER

Subsystem: Fatty acid elongation